79880.20 (emmamglass/ProbioticsAndWomensHealth): Selenocompound metabolism
Organism: Shouchella clausii
8 reactions and 32 genes.
The model file names no subsystems; reactions are grouped by the subsystem or pathway that their identifiers have in BiGG, VMH, KEGG or MetaCyc, so a group may be only a fragment of its pathway.
Gene identifiers with a prefix, such as bcl:ABC1863, appear to be sequence matches in KEGG and can belong to other species.

reaction | equation | compartment | EC | gene rule | PMID
rxn32752_c: Hydrogen selenide:NADP+ oxidoreductase | Selenite + 3 NADPH + 4 H+ <-> Selenide + 3 H2O + 3 NADP | cytosol | 1.8.1.-, 1.8.1.9 | bcl:ABC1863 or hcv:FTV88_2844 or scoh:BZ166_10935 or fbr:FBFL15_2617 or bprs:CK3_07190 or aai:AARI_17790 or elm:ELI_0642 or ptc:phytr_6510 or mhad:B586_16720 or sphz:E3D81_00260 or bcl:ABC3038 | -
rxn16213_c: methaneselenol:NADP+ oxidoreductase | Methylselenic acid + 2 NADPH + 3 H+ <-> Methaneselenol + 2 H2O + 2 NADP | cytosol | 1.8.1.9 | bcl:ABC1863 or hcv:FTV88_2844 or scoh:BZ166_10935 or fbr:FBFL15_2617 or bprs:CK3_07190 or aai:AARI_17790 or elm:ELI_0642 or ptc:phytr_6510 or mhad:B586_16720 or sphz:E3D81_00260 or bcl:ABC3038 | -
rxn03263_c: Selenomethionine methanethiol-lyase (deaminating) | Selenomethionine + H2O <-> Methaneselenol + NH3 + 2-Oxobutyrate | cytosol | 4.4.1.1, 4.4.1.11 | bcl:ABC3938 or cbi:CLJ_B0032 or ppun:PP4_08180 | -
rxn31264_c: O-phosphorylhomoserine phosphate-lyase (adding selenocysteine) | Selenocysteine + O-Phosphorylhomoserine <-> Selenocystathionine + Phosphate | cytosol | 2.5.1.48 | bha:BH0542 or bcl:ABC1867 or bcl:ABC0021 | -
rxn03379_c: Selenocystathionine L-homocysteine-lyase (deaminating) | H2O + Selenocystathionine <-> NH3 + Pyruvate + Selenohomocysteine | cytosol | 4.4.1.8 | bcl:ABC2888 or tta:Theth_1508 | -
rxn16206_c: 5-methyltetrahydropteroyltri-L-glutamate:L-selenohomocysteine Se-methyltransferase | 5-Methyltetrahydropteroyltri-L-glutamate + Selenohomocysteine <-> Tetrahydropteroyltri-L-glutamate + Selenomethionine | cytosol | 2.1.1.13, 2.1.1.14 | daa:AKL17_2636 or bcl:ABC1580 or bcl:ABC1869 or bcl:ABC1449 | -
rxn23129_c: ATP:selenate adenylyltransferase | Selenate + ATP <-> PPi + Adenylylselenate | cytosol | 2.7.7.4 | pmob:HG718_01310 or avo:AMS64_04690 or bsym:CIT39_26695 or bob:GN304_01215 or bcl:ABC0612 or rpe:RPE_1761 or nmv:NITMOv2_0338 or mee:DA075_27050 | -
rxn35492_c: Selenocysteine synthase | Selenophosphate + L-Seryl-tRNA(Sec) <-> L-Selenocysteinyl-tRNA(Sec) + Phosphate + 2 H+ | cytosol | 2.9.1.1 | bcl:ABC1413 | -